GCA_002925905.1 (dienerlab/2026_strain_course): L-alanine biosynthesis I
Organism: an organism or community that the file does not name
4 reactions and 4 genes.

reaction | equation | compartment | EC | gene rule | PMID
rxn00806_c0: L-Leucine:2-oxoglutarate aminotransferase | 2-Oxoglutarate + L-Leucine <=> L-Glutamate + 4MOP | cytosol | 2.6.1.6, 2.6.1.42 | PRDB01000001_1_381 or PRDB01000001_1_549 or PRDB01000017_1_79 | -
rxn00903_c0: L-Valine:2-oxoglutarate aminotransferase | 2-Oxoglutarate + L-Valine <=> L-Glutamate + 3-Methyl-2-oxobutanoate | cytosol | 2.6.1.6, 2.6.1.42 | PRDB01000001_1_381 or PRDB01000001_1_549 or PRDB01000017_1_79 | -
rxn01575_c0: L-Isoleucine:2-oxoglutarate aminotransferase | 2-Oxoglutarate + L-Isoleucine <=> L-Glutamate + 3MOP | cytosol | 2.6.1.6, 2.6.1.42 | PRDB01000001_1_381 or PRDB01000001_1_549 or PRDB01000017_1_79 | -
rxn00904_c0: L-Valine:pyruvate aminotransferase | Pyruvate + L-Valine <=> L-Alanine + 3-Methyl-2-oxobutanoate | cytosol | 2.6.1.66 | PRDB01000001_1_33 | -